One subsystem of EMBL GEMs Bdellovibrio bacteriovorus HD100, a genome-scale metabolic model of Bdellovibrio bacteriovorus HD100: 5 reactions and 3 genes.
The model file names no subsystems; reactions are grouped by the subsystem or pathway that their identifiers have in BiGG, VMH, KEGG or MetaCyc, so a group may be only a fragment of its pathway.

reaction | equation | compartment | EC | gene rule | PMID
Alpha amylase | Starch -> Dextrin | extracellular space | 3.2.1.1 | BD_RS05575 | -
Aldehyde dehydrogenase  propanal  NAD | H2O + NAD+ + Propanal -> 2 H+ + NADH + Propionate (n-C3:0) | cytosol | - | BD_RS02645 or BD_RS10365 | -
Aldehyde dehydrogenase  aminoacetaldehyde  NAD | H2O + NAD+ + Aminoacetaldehyde -> Glycine + H+ + NADH | cytosol | - | BD_RS02645 or BD_RS10365 | -
Aldehyde dehydrogenase  hexanal  NAD | H2O + NAD+ + Hexanal -> 2 H+ + Hexanoate (n-C6:0) + NADH | cytosol | 1.2.1.3, 1.2.1.36, 1.2.1.48 | BD_RS02645 or BD_RS10365 | -
FORAMD | H2O + Formamide -> Formate + Ammonium | cytosol | 3.5.1.49 | - | -

Subsystem: Carbohydrates and related molecules